Folate biosynthesis in Prevotella intermedia
Subsystem of 28131.7 (emmamglass/Bacterial_Pathogens_GENRE_Database), a genome-scale metabolic model of Prevotella intermedia. It holds 16 reactions and 13 genes.
The model file names no subsystems; reactions are grouped by the subsystem or pathway that their identifiers have in BiGG, VMH, KEGG or MetaCyc, so a group may be only a fragment of its pathway.
The model names genes by KEGG entries, such as hmr:Hipma_1247. These are probably homologs, not this organism's own genes.

1. Gtp 8,9-Hydrolase (rxn00302_c), EC 3.5.4.16
   H2O + GTP → Formamidopyrimidine nucleoside triphosphate + H+  (cytosol)
   Genes: hmr:Hipma_1247 or wsu:WS2117 or pit:PIN17_A1905

2. Formamidopyrimidine Nucleoside Triphosphate Amidohydrolase (rxn03419_c), EC 3.5.4.16
   H2O + Formamidopyrimidine nucleoside triphosphate ⇌ 2,5-Diaminopyrimidine nucleoside triphosphate + Formate + H+  (cytosol)
   Genes: hmr:Hipma_1247 or wsu:WS2117 or pit:PIN17_A1905

3. 2,5-Diaminopyrimidine Nucleoside Triphosphate Mutase (rxn03421_c), EC 3.5.4.16
   2,5-Diaminopyrimidine nucleoside triphosphate ⇌ 2,5-Diamino-6-(5'-triphosphoryl-3',4'-trihydroxy-2'-oxopentyl)- amino-4-oxopyrimidine  (cytosol)
   Genes: hmr:Hipma_1247 or wsu:WS2117 or pit:PIN17_A1905

4. 2-Amino-4-Hydroxy-6-(Erythro-1,2,3-Trihydroxypropyl) Dihydropteridine Triphosphate Hydrolase (rxn03174_c), EC 3.5.4.16
   2,5-Diamino-6-(5'-triphosphoryl-3',4'-trihydroxy-2'-oxopentyl)- amino-4-oxopyrimidine → 7,8-Dihydroneopterin 3'-triphosphate + H2O  (cytosol)
   Genes: hmr:Hipma_1247 or wsu:WS2117 or pit:PIN17_A1905

5. 2-Amino-4-Hydroxy-6-(Erythro-1,2,3-Trihydroxypropyl) Dihydropteridine Triphosphate Phosphohydrolase (Alkaline Optimum) (rxn03167_c), EC 3.1.3.1
   3 H2O + 7,8-Dihydroneopterin 3'-triphosphate → 3 Phosphate + 2 H+ + Dihydroneopterin  (cytosol)
   Genes: llm:llmg_1854

6. Dihydroneopterin Aldolase (rxn30368_c), EC 4.1.2.25
   Dihydroneopterin ⇌ Glycolaldehyde + 6-hydroxymethyl dihydropterin  (cytosol)
   Genes: pit:PIN17_A1881

7. 2-amino-4-hydroxy-6-hydroxymethyldihydropteridine diphosphokinase (rxn30396_c), EC 2.7.6.3
   ATP + 6-hydroxymethyl dihydropterin ⇌ 2-Amino-4-hydroxy-6-hydroxymethyl-7-8-dihydropteridinediphosphate + AMP + 2 H+  (cytosol)
   Genes: pit:PIN17_A1889 or pit:PIN17_A1921

8. (2-amino-4-hydroxy-7,8-dihydropteridin-6-yl)methyl-diphosphate:4-aminobenzoate 2-amino-4-hydroxydihydropteridine-6-methenyltransferase (rxn30380_c), EC 2.5.1.15
   ABEE + 2-Amino-4-hydroxy-6-hydroxymethyl-7-8-dihydropteridinediphosphate → Dihydropteroate + PPi  (cytosol)
   Genes: pit:PIN17_A0637

9. 2-Amino-4-hydroxy-6-hydroxymethyl-7,8-dihydropteridine:4- (rxn30369_c), EC 2.5.1.15
   ABEE + 6-hydroxymethyl dihydropterin ⇌ H2O + Dihydropteroate  (cytosol)
   Genes: pit:PIN17_A0637

10. 7,8-dihydrofolate synthetase (rxn19488_c), EC 6.3.2.12, 6.3.2.17
   ATP + L-Glutamate + Dihydropteroate → Dihydrofolate + ADP + Phosphate + H+  (cytosol)
   Genes: pit:PIN17_A1570

11. 7-Aminomethyl-7-Carbaguanine:Nadp+ Oxidoreductase (rxn07436_c), EC 1.7.1.13
   2 NADP + Base Q ⇌ 7-Cyano-7-deazaguanine + 2 NADPH + 3 H+  (cytosol)
   Genes: pit:PIN17_A1134

12. 7-carboxy-7-carbaguanine:ammonia ligase (ADP-forming) (rxn16824_c), EC 6.3.4.20
   2-amino-4-oxo-4,7-dihydro-3H-pyrrolo[2,3-d]pyrimidine-5-carboxylate + ATP + NH3 → H2O + ADP + Phosphate + H+ + 7-Cyano-7-deazaguanine  (cytosol)
   Genes: pit:PIN17_A1073

13. Aminodeoxychorismate Synthase (rxn20499_c), EC 2.6.1.85
   L-Glutamine + Chorismate ⇌ ADC + L-Glutamate  (cytosol)
   Genes: pit:PIN17_A1353

14. Folylpolyglutamate synthase (rxn30129_c), EC 6.3.2.17
   ATP + L-Glutamate + Tetrahydrofolate ⇌ THF-L-glutamate + ADP + Phosphate + H+  (cytosol)
   Genes: pit:PIN17_A1570

15. Tetrahydrofolyl-[Glu](n):L-glutamate gamma-ligase (ADP-forming) (rxn15454_c), EC 6.3.2.17
   ATP + L-Glutamate ⇌ ADP + Phosphate + THF-L-glutamate  (cytosol)
   Genes: pit:PIN17_A1570

16. Aminodeoxychorismate Lyase (rxn19071_c), EC 4.1.3.38
   ADC → Pyruvate + H+ + ABEE  (cytosol)
   Genes: pit:PIN17_A1352